One subsystem of GCA_040096145.1 (dienerlab/2026_strain_course), a genome-scale metabolic model of an organism or community that the file does not name: 5 reactions and 5 genes.

1. ATP:nicotinamide-nucleotide adenylyltransferase, EC 2.7.7.1
   ATP + Nicotinamide ribonucleotide ⇌ PPi + NAD  (cytosol)
   Genes: JBBMFH010000005_1_68 or JBBMFH010000011_1_5

2. glycerone phosphate:iminosuccinate alkyltransferase (cyclizing), EC 2.5.1.72
   Iminoaspartate + Glycerone-phosphate → 2 H2O + Phosphate + Quinolinate  (cytosol)
   Genes: JBBMFH010000005_1_137

3. Nicotinate-nucleotide:pyrophosphate phosphoribosyltransferase (carboxylating), EC 2.4.2.19
   H+ + PRPP + Quinolinate → PPi + CO2 + Nicotinate ribonucleotide  (cytosol)
   Genes: JBBMFH010000011_1_102

4. ATP:nicotinamide-nucleotide adenylyltransferase, EC 2.7.7.1
   ATP + Nicotinate ribonucleotide ⇌ PPi + Deamido-NAD  (cytosol)
   Genes: JBBMFH010000005_1_68 or JBBMFH010000011_1_5

5. deamido-NAD+:ammonia ligase (AMP-forming), EC 6.3.1.5
   NH3 + ATP + Deamido-NAD → PPi + 2 H+ + NAD + AMP  (cytosol)
   Genes: JBBMFH010000004_1_198

Subsystem: NAD de novo biosynthesis IV (anaerobic)